A KEGG organism pathway
Organism: Actinomyces sp. 432 (Prokaryotes > Bacteria > Actinomycetota > Actinomyces)
The steps and any description are KEGG's general ones. This genome's genes are matched to them by orthology.
Only part of this genome's gene assignments is listed here.

[Reaction sequence 1 (genes listed for only part of it)]
1) D-Fructose 6-phosphate => D-Glucosamine 6-phosphate. L-Glutamine + D-Fructose 6-phosphate <=> L-Glutamate + D-Glucosamine 6-phosphate (R00768, EC 2.6.1.16). Catalysed by glutamine---fructose-6-phosphate transaminase (isomerizing): glmS (CWT12_10230).
2) D-Glucosamine 6-phosphate <=> alpha-D-Glucosamine 1-phosphate. Reaction R02060.
3) alpha-D-Glucosamine 1-phosphate => N-Acetyl-alpha-D-glucosamine 1-phosphate. Reaction R05332.
4) N-Acetyl-alpha-D-glucosamine 1-phosphate => UDP-N-acetyl-alpha-D-glucosamine. Reaction R00416.
5) UDP-N-acetyl-alpha-D-glucosamine => UDP-N-acetyl-3-(1-carboxyvinyl)-D-glucosamine. Phosphoenolpyruvate + UDP-N-acetyl-alpha-D-glucosamine <=> UDP-N-acetyl-3-(1-carboxyvinyl)-D-glucosamine + Orthophosphate (R00660, EC 2.5.1.7). Catalysed by UDP-N-acetylglucosamine 1-carboxyvinyltransferase: murA (CWT12_03745).
6) UDP-N-acetyl-3-(1-carboxyvinyl)-D-glucosamine => UDP-N-acetylmuramate. UDP-N-acetylmuramate + NAD+ <=> UDP-N-acetyl-3-(1-carboxyvinyl)-D-glucosamine + NADH + H+ (R03191, EC 1.3.1.98). Catalysed by UDP-N-acetylmuramate dehydrogenase: CWT12_10665. Alternatively: UDP-N-acetylmuramate + NADP+ <=> UDP-N-acetyl-3-(1-carboxyvinyl)-D-glucosamine + NADPH + H+ (R03192, EC 1.3.1.98). Catalysed by UDP-N-acetylmuramate dehydrogenase: CWT12_10665.

[Reaction sequence 2]
1) UDP-glucose <=> UDP-alpha-D-galactose (R00291, EC 5.1.3.2). Catalysed by UDP-glucose 4-epimerase: galE (CWT12_09425).
2) UDP-alpha-D-galactose <=> UDP-alpha-D-galactofuranose (R00505, EC 5.4.99.9). Catalysed by UDP-galactopyranose mutase: glf (CWT12_07180).

[Reaction sequence 3 (genes listed for only part of it)]
1) D-Fructose 6-phosphate <=> D-Mannose 6-phosphate. D-Mannose 6-phosphate <=> D-Fructose 6-phosphate (R00772, EC 5.3.1.8). Catalysed by mannose-6-phosphate isomerase: manA (CWT12_09220).
2) D-Mannose 6-phosphate <=> D-Mannose 1-phosphate. Reaction R01818.
3) D-Mannose 1-phosphate <=> GDP-mannose. GTP + D-Mannose 1-phosphate <=> Diphosphate + GDP-mannose (R00885, EC 2.7.7.13). Catalysed by mannose-1-phosphate guanylyltransferase: CWT12_03270.

[Further reactions]
  alpha-D-Glucose => alpha-D-Glucose 6-phosphate. ATP + alpha-D-Glucose <=> ADP + alpha-D-Glucose 6-phosphate (R01786, EC 2.7.1.2). Catalysed by glucokinase: CWT12_00320, CWT12_08720.
  D-Glucosamine 6-phosphate => D-Fructose 6-phosphate. D-Glucosamine 6-phosphate + H2O <=> D-Fructose 6-phosphate + Ammonia (R00765, EC 3.5.99.6). Catalysed by glucosamine-6-phosphate deaminase: nagB (CWT12_08695).
  UDP-N-acetyl-alpha-D-glucosamine <=> UDP-N-acetyl-D-mannosamine (R00420, EC 5.1.3.14). Catalysed by UDP-N-acetylglucosamine 2-epimerase (non-hydrolysing): CWT12_09340.
  N-Acetyl-D-glucosamine => N-Acetyl-D-glucosamine 6-phosphate. Protein N(pi)-phospho-L-histidine + N-Acetyl-D-glucosamine <=> Protein histidine + N-Acetyl-D-glucosamine 6-phosphate (R05199, EC 2.7.1.193). Catalysed by sugar PTS system EIIA component: CWT12_03525.
  N-Acetylmuramate => N-Acetylmuramic acid 6-phosphate. N-Acetylmuramate + Protein N(pi)-phospho-L-histidine <=> N-Acetylmuramic acid 6-phosphate + Protein histidine (R08559, EC 2.7.1.192). Catalysed by sugar PTS system EIIA component: CWT12_03525.
  D-Glucose 1-phosphate <=> ADP-glucose. ATP + D-Glucose 1-phosphate <=> Diphosphate + ADP-glucose (R00948, EC 2.7.7.27). Catalysed by glucose-1-phosphate adenylyltransferase: glgC (CWT12_06970).
  D-Glucose 1-phosphate => dTDP-glucose. dTTP + D-Glucose 1-phosphate <=> Diphosphate + dTDP-glucose (R02328, EC 2.7.7.24). Catalysed by glucose-1-phosphate thymidylyltransferase: rfbA (CWT12_09225).
  UDP-L-arabinose <=> UDP-L-arabinofuranose (R09009, EC 5.4.99.9). Catalysed by UDP-galactopyranose mutase: glf.
  D-Mannose => D-Mannose 6-phosphate. Protein N(pi)-phospho-L-histidine + D-Mannose <=> Protein histidine + D-Mannose 6-phosphate (R02630, EC 2.7.1.191). Catalysed by mannose PTS system EIIAB component: CWT12_12570; mannose PTS system EIIC component: CWT12_12565.
  D-Glucose => alpha-D-Glucose 6-phosphate. Protein N(pi)-phospho-L-histidine + D-Glucose <=> Protein histidine + alpha-D-Glucose 6-phosphate (R02738, EC 2.7.1.199). Catalysed by sugar PTS system EIIA component: CWT12_03525.

Name of this pathway: Amino sugar and nucleotide sugar metabolism - Actinomyces sp. 432
KEGG pathway actz00520
Class: Metabolism > Glycan biosynthesis and metabolism

[Modules complete in this genome]
  UDP-Glc biosynthesis, Glc => UDP-Glc (M00549)
  UDP-GlcNAc biosynthesis, prokaryotes, Fru-6P => UDP-GlcNAc (M00909)
  UDP-MurNAc biosynthesis, Fru-6P => UDP-MurNAc (M00995)
  UDP-Galf biosynthesis, UDP-Glc => UDP-Galf (M01004)
  GDP-Man biosynthesis, Fru-6P => GDP-Man (M01000)
